Retinol metabolism in Brevundimonas subvibrioides (strain ATCC 15264 / DSM 4735 / LMG 14903 / NBRC 16000 / CB 81)
Subsystem of Path2Models BMID000000140284, a genome-scale metabolic model of Brevundimonas subvibrioides (strain ATCC 15264 / DSM 4735 / LMG 14903 / NBRC 16000 / CB 81). It holds 3 reactions and 6 genes.
The model assigns no subsystems; reactions are grouped by the KEGG pathway of their KEGG reaction, so a group may be only a fragment of its pathway. Arrows are two-way because the pipeline did not curate directions.

1. retinol:NAD+ oxidoreductase (MNXR4592_i), EC 1.1.1.1, 1.1.1.105
   H(+) + NADH(2-) + retinal <-> all-trans-retinol + NAD(+)  (intracellular)
   Genes: Bresu_3128 or Bresu_3195

2. retinol: NADP+ oxidoreductase (MNXR4593_i), EC 1.1.1.-, 1.1.1.105, 1.1.1.300
   H(+) + retinal + NADPH <-> all-trans-retinol + NADP(+)  (intracellular)
   Genes: Bresu_3128 or Bresu_3195

3. retinyl-palmitate palmitohydrolase (MNXR6164_i), EC 3.1.1.-, 3.1.1.1, 3.1.1.13, 3.1.1.21, 3.1.1.3, 3.1.1.64
   H2O + all-trans-retinyl palmitate <-> H(+) + palmitate + all-trans-retinol  (intracellular)
   Genes: MetaCyc_GHJJ_1819_MONOMER or MetaCyc_GHJJ_2305_MONOMER or MetaCyc_GHJJ_2883_MONOMER or MetaCyc_GHJJ_3163_MONOMER

Genes: Bresu_3128, Bresu_3195, MetaCyc_GHJJ_1819_MONOMER, MetaCyc_GHJJ_2305_MONOMER, MetaCyc_GHJJ_2883_MONOMER, MetaCyc_GHJJ_3163_MONOMER